One subsystem of workspaceWorkingMsiModel25Aug (franciscozorrilla/Chalmers-iGEM2018), a genome-scale metabolic model of an organism or community that the file does not name: 78 reactions.

reaction | equation | compartment | EC | gene rule | PMID
HMR_4022 | m02034c → m01433c + m02759c | several | 4.6.1.1, 4.6.1.2 | - | -
HMR_4048 | m01433c + m02040c → m02016c | several | 3.1.4.17, 3.1.4.35 | - | -
HMR_4020 | m01285c + m01948c ⇌ m01371c + m02016c | several | 2.7.4.8 | - | -
HMR_4000 | m01371c → m01419c + m02759c | several | 4.6.1.1, 4.6.1.2 | - | -
HMR_4014 | m01419c + m02040c → m01334c | several | 3.1.4.17 | - | -
HMR_4002 | 2 m01285c ⇌ m01334c + m01371c | several | 2.7.4.3 | - | -
HMR_4010 | m01334c + m02040c → m01280c + m02751c | several | 3.1.3.5 | - | -
HMR_4012 | m01280c + m01371c → m01285c + m01334c | several | 2.7.1.20, 2.7.1.74 | - | -
HMR_3998 | m01285c + m02040c → m01334c + m02751c | several | 3.6.1.5, 3.6.1.6 | - | -
HMR_4080 | m01334c + m02040c → m02167c + m02578c | several | 3.5.4.17, 3.5.4.6 | - | -
HMR_4038 | m01804c ⇌ m02040c + m02167c | several | 3.5.4.10 | - | -
HMR_4040 | m02040c + m02167c + m02552c → m02039c + m02553c + m03150c | several | 1.1.1.205 | - | -
HMR_4419 | m02016c + m02039c + m02555c → m02167c + m02554c + m02578c | several | 1.7.1.7 | - | -
HMR_4042 | m01370c + m02034c + m02167c → m01282c + m01948c + m02751c | several | 6.3.4.4 | - | -
HMR_4412 | m01334c + m01862c ⇌ m01282c | several | 4.3.2.2 | - | -
HMR_4134 | m01948c + m02040c → m02016c + m02751c | several | 3.6.1.5, 3.6.1.6, 3.6.1.42 | - | -
HMR_4449 | m02016c + m02040c → m02038c + m02751c | several | 3.1.3.5 | - | -
HMR_4651 | m02038c + m02751c ⇌ m02037c + m02844c | several | 2.4.2.15, 2.4.2.1 | - | -
HMR_4452 | m02016c + m02759c ⇌ m02037c + m02806c | several | 2.4.2.8 | - | -
HMR_4518 | m02037c + m02040c → m02578c + m03148c | several | 3.5.4.3 | - | -
HMR_4453 | m01371c + m02578c + m03150c → m01334c + m02016c + m02759c | several | 6.3.4.1 | - | -
HMR_4085 | m01334c + m02759c ⇌ m01279c + m02806c | several | 2.4.2.7 | - | -
HMR_4695 | m00639c + m01279c ⇌ m01666c + m02751c | several | 2.4.2.1, 2.4.2.4 | - | -
HMR_4694 | m01666c + m02040c → m01671c + m02578c | several | 3.5.4.4 | - | -
HMR_4709 | m00639c + m02159c ⇌ m01671c + m02751c | several | 2.4.2.1, 2.4.2.4 | - | -
HMR_4574 | m02170c + m02751c ⇌ m02159c + m02844c | several | 2.4.2.1 | - | -
HMR_4418 | m02167c + m02759c ⇌ m02159c + m02806c | several | 2.4.2.8 | - | -
HMR_4519 | m02040c + m02159c + m02552c → m02039c + m02553c + m03148c | several | 1.17.1.4 | - | -
HMR_4646 | m02040c + m02552c + m03148c → m02039c + m02553c + m03120c | several | 1.17.1.4 | - | -
HMR_6602 | m02041c + m03120c ⇌ m01315c + m03121c | several | 1.11.1.7 | - | -
HMR_4649 | m02040c + m02630c + m03148c → m02041c + m03120c | several | 1.17.3.2 | - | -
HMR_4663 | m02751c + m03149c ⇌ m02844c + m03148c | several | 2.4.2.1 | - | -
HMR_4664 | m02806c + m03148c → m02759c + m03150c | several | 2.4.2.8, 2.4.2.22 | - | -
HMR_4046 | m01371c + m01975c + m02040c + m03150c → m01334c + m01974c + m02016c + m02759c | several | 6.3.5.2 | - | -
HMR_4705 | m02040c + m03150c → m02751c + m03149c | several | 3.1.3.5 | - | -
HMR_4603 | m00639c + m02037c ⇌ m01669c + m02751c | several | 2.4.2.1, 2.4.2.4 | - | -
HMR_4600 | m01371c + m01669c → m01285c + m01686c | several | 2.7.1.113 | - | -
HMR_4480 | m01285c + m01637c ⇌ m01371c + m01639c | several | 2.7.4.11, 2.7.4.3 | - | -
HMR_4611 | m01371c + m02990c → m01642c + m02040c + m02666c | several | 1.17.4.1 | - | -
HMR_4487 | m01642c + m01965c → m01637c + m01968c | several | 2.7.1.1 | - | -
HMR_4044 | m01285c + m01642c ⇌ m01371c + m01637c | several | 2.7.4.6 | - | -
HMR_4799 | m01131c + m01371c + m01986c → m01285c + m01940c + m02751c | several | 6.3.4.13 | - | -
HMR_4612 | m01285c + m02990c → m01637c + m02040c + m02666c | several | 1.17.4.1 | - | -
HMR_4168 | m02034c + m02040c → m02016c + m02759c | several | 3.6.1.19, 3.6.1.8 | - | -
HMR_4290 | m02040c + m02193c → m02161c + m02751c | several | 3.6.1.5 | - | -
HMR_4291 | m01285c + m02193c ⇌ m01371c + m02161c | several | 2.7.4.6 | - | -
HMR_4802 | m01132c + m01371c → m01285c + m01305c + m02751c | several | 6.3.3.1 | - | -
HMR_5353 | m01285c + m01680c ⇌ m01371c + m01686c | several | 2.7.4.8 | - | -
HMR_4808 | m01371c + m01975c + m02040c + m02575c → m01132c + m01285c + m01974c + m02751c | several | 6.3.5.3 | - | -
HMR_4016 | m01285c + m02034c ⇌ m01371c + m01948c | several | 2.7.4.6 | - | -
HMR_4810 | m01130c + m01370c + m01371c → m01285c + m02751c + m02872c | several | 6.3.2.6 | - | -
HMR_4420 | m01285c + m01642c → m01371c + m01637c | several | 2.7.4.6 | - | -
HMR_4570 | m01285c + m01688c ⇌ m01371c + m01680c | several | 2.7.4.6 | - | -
HMR_4572 | m01285c + m01688c → m01371c + m01680c | several | 2.7.4.6 | - | -
HMR_4812 | m01304c + m01862c ⇌ m02872c | several | 4.3.2.2 | - | -
HMR_4615 | m01948c + m02990c → m01680c + m02040c + m02666c | several | 1.17.4.1 | - | -
HMR_4406 | m01975c + m02040c + m02806c → m01131c + m01974c + m02759c | several | 2.4.2.14 | - | -
HMR_4417 | m02040c + m02167c → m02170c + m02751c | several | 3.1.3.5 | - | -
HMR_4481 | m01280c + m02040c → m02170c + m02578c | several | 3.5.4.4 | - | -
HMR_4520 | m02040c + m02159c + m02630c → m02041c + m03148c | several | 1.17.3.2 | - | -
HMR_4602 | m01686c + m02040c → m01669c + m02751c | several | 3.1.3.5 | - | -
HMR_4632 | m01639c + m02040c → m01666c + m02751c | several | 3.1.3.5 | - | -
HMR_7144 | m01288c + m02040c → m01334c + m02845c | several | 3.6.1.13, 3.6.1.53 | - | -
HMR_4804 | m01130c ⇌ m01305c + m01596c | several | 4.1.1.21 | - | -
HMR_4489 | m01642c + m01840c → m01637c + m01845c | several | 2.7.1.1 | - | -
HMR_4493 | m01642c + m02453c → m01637c + m02455c | several | 2.7.1.1 | - | -
HMR_4496 | m01642c + m01962c → m01637c + m01963c | several | 2.7.1.1 | - | -
HMR_4486 | m01965c + m02193c → m01968c + m02161c | several | 2.7.1.1 | - | -
HMR_4488 | m01840c + m02193c → m01845c + m02161c | several | 2.7.1.1 | - | -
HMR_4492 | m02193c + m02453c → m02161c + m02455c | several | 2.7.1.1 | - | -
HMR_4495 | m01962c + m02193c → m01963c + m02161c | several | 2.7.1.1 | - | -
HMR_4614 | m02034c + m02990c → m01688c + m02040c + m02666c | several | 1.17.4.1 | - | -
HMR_4617 | m01623c + m02990c → m01645c + m02040c + m02666c | several | 1.17.4.1 | - | -
HMR_4618 | m02990c + m03130c → m01756c + m02040c + m02666c | several | 1.17.4.1 | - | -
HMR_4619 | m01424c + m02990c → m01643c + m02040c + m02666c | several | 1.17.4.1 | - | -
HMR_4621 | m02990c + m03106c → m01754c + m02040c + m02666c | several | 1.17.4.1 | - | -
HMR_4814 | m00266c + m01304c ⇌ m01804c + m02980c | several | 2.1.2.3 | - | -
HMR_5301 | m02034c + m03123c → m01948c + m03114c | several | 2.7.1.48 | - | -

Subsystem: Purine metabolism